Path2Models BMID000000142191: Nitrogen metabolism
Organism: Neisseria gonorrhoeae TCDC-NG08107
15 reactions and 9 genes.
The model assigns no subsystems; reactions are grouped by the KEGG pathway of their KEGG reaction, so a group may be only a fragment of its pathway. Arrows are two-way because the pipeline did not curate directions.

reaction | equation | compartment | EC | gene rule | PMID
L-Glutamate:ammonia ligase (ADP-forming) | H(+) + L-glutamine zwitterion + ADP + phosphate ⇌ NH4(+) + ATP + L-glutamate | intracellular | 6.3.1.2 | NGTW08_1509 | -
L-glutamate:NAD+ oxidoreductase (deaminating) | H2O + NAD(+) + L-glutamate ⇌ H(+) + NADH(2-) + NH4(+) + 2-oxoglutarate | intracellular | 1.4.1.2, 1.4.1.3, 1.4.1.4 | NGTW08_0580 or NGTW08_1253 | -
L-Glutamate:NADP+ oxidoreductase (deaminating) | H2O + NADP(+) + L-glutamate ⇌ H(+) + NH4(+) + 2-oxoglutarate + NADPH | intracellular | 1.4.1.13, 1.4.1.2, 1.4.1.3, 1.4.1.4 | NGTW08_1253 or NGTW08_0580 | -
L-glutamate:NAD+ oxidoreductase (transaminating) | H(+) + NADH(2-) + 2-oxoglutarate + L-glutamine zwitterion ⇌ NAD(+) + 2 L-glutamate | intracellular | 1.4.1.14 | NGTW08_0580 or NGTW08_1253 | -
L-Glutamate:NADP+ oxidoreductase (transaminating) | H(+) + 2-oxoglutarate + L-glutamine zwitterion + NADPH ⇌ NADP(+) + 2 L-glutamate | intracellular | 1.4.1.13 | NGTW08_0580 or NGTW08_1253 | -
nitrous-oxide:NADP+ oxidoreductase | H2O + NADP(+) + dinitrogen oxide ⇌ H(+) + 2 nitric oxide + NADPH | intracellular | 1.7.1.14, 1.7.2.5 | NGTW08_1168 | -
nitric-oxide:ferricytochrome-c oxidoreductase | H2O + nitric oxide + ferricytochrome c ⇌ H(+) + nitrite + ferrocytochrome c | intracellular | 1.7.2.1 | NGTW08_1169 | -
nitrogen:ferricytochrome-c oxidoreductase (N2O-forming) | H2O + 2 ferricytochrome c + dinitrogen ⇌ 2 H(+) + 2 ferrocytochrome c + dinitrogen oxide | intracellular | 1.7.2.4 | NGTW08_1299 | -
nitrous-oxide:ferricytochrome-c oxidoreductase | H2O + 2 ferricytochrome c + dinitrogen oxide ⇌ 2 H(+) + 2 nitric oxide + 2 ferrocytochrome c | intracellular | 1.7.2.5 | NGTW08_1168 | -
nitric-oxide:oxidized azurin oxidoreductase | H2O + nitric oxide + an oxidized azurin ⇌ H(+) + nitrite + a reduced azurin | intracellular | 1.7.2.1 | NGTW08_1169 | -
ethylnitronate:oxygen 2-oxidoreductase (nitrite-forming) | H(+) + nitrite + H2O + flavin mononucleotide + acetaldehyde ⇌ FMNH2 + nitroethane + dioxygen | intracellular | 1.13.12.16 | NGTW08_0607 | -
nitrous-oxide:NAD+ oxidoreductase | H2O + dinitrogen oxide + NAD(+) ⇌ H(+) + NADH(2-) + 2 nitric oxide | intracellular | 1.7.1.14, 1.7.2.5, 1.7.99.7 | NGTW08_1168 | -
R09808 | dinitrogen oxide + dinitrogen ⇌ hydrogen azide + nitric oxide | intracellular | 1.7.1.14 | NGTW08_1168 | -
R09809 | H2O + dinitrogen oxide ⇌ NH4(+) + nitric oxide | intracellular | 1.7.1.14 | NGTW08_1168 | -
carbonate hydro-lyase (carbon-dioxide-forming) | H(+) + bicarbonate ⇌ CO(2) + H2O | intracellular | 1.6.5.4, 4.2.1.1 | NGTW08_1052 or NGTW08_2063 | -